Fatty acid biosynthesis - Aeromonas hydrophila AH10
KEGG pathway ahi00061
Organism: Aeromonas hydrophila AH10 (Prokaryotes > Bacteria > other Gammaproteobacteria > Aeromonas)
The steps and any description are KEGG's general ones. This genome's genes are matched to them by orthology.
Class: Metabolism > Lipid metabolism

Fatty acid biosynthesis, elongation (module M00083, complete in this genome):
1. Acetyl-[acyl-carrier protein] + Malonyl-[acyl-carrier protein] => Acetoacetyl-[acp]. Acetyl-[acyl-carrier protein] + Malonyl-[acyl-carrier protein] <=> Acetoacetyl-[acp] + CO2 + Acyl-carrier protein (R04355, EC 2.3.1.179, 2.3.1.41). Catalysed by 3-oxoacyl-[acyl-carrier-protein] synthase I: VU14_04735, VU14_12630; 3-oxoacyl-[acyl-carrier-protein] synthase II: VU14_04750, VU14_11250.
2. Acetoacetyl-[acp] <=> (3R)-3-Hydroxybutanoyl-[acyl-carrier protein]. (3R)-3-Hydroxybutanoyl-[acyl-carrier protein] + NADP+ <=> Acetoacetyl-[acp] + NADPH + H+ (R04533, EC 1.1.1.100). Catalysed by 3-oxoacyl-[acyl-carrier protein] reductase: fabG (VU14_04745), fabG (VU14_09825), fabG (VU14_11240).
3. (3R)-3-Hydroxybutanoyl-[acyl-carrier protein] <=> But-2-enoyl-[acyl-carrier protein]. (3R)-3-Hydroxybutanoyl-[acyl-carrier protein] <=> But-2-enoyl-[acyl-carrier protein] + H2O (R04428, EC 4.2.1.59). Catalysed by 3-hydroxyacyl-[acyl-carrier protein] dehydratase / trans-2-decenoyl-[acyl-carrier protein] isomerase: VU14_11445; 3-hydroxyacyl-[acyl-carrier-protein] dehydratase: VU14_16755.
4. But-2-enoyl-[acyl-carrier protein] <=> Butyryl-[acp]. Butyryl-[acp] + NAD+ <=> But-2-enoyl-[acyl-carrier protein] + NADH + H+ (R04429, EC 1.3.1.9). Catalysed by enoyl-[acyl-carrier protein] reductase / trans-2-enoyl-CoA reductase (NAD+): VU14_00455, VU14_08605.
5. Butyryl-[acp] + Malonyl-[acyl-carrier protein] => 3-Oxohexanoyl-[acp]. Butyryl-[acp] + Malonyl-[acyl-carrier protein] <=> 3-Oxohexanoyl-[acp] + CO2 + Acyl-carrier protein (R04952, EC 2.3.1.179, 2.3.1.41). Catalysed by 3-oxoacyl-[acyl-carrier-protein] synthase I: VU14_04735, VU14_12630; 3-oxoacyl-[acyl-carrier-protein] synthase II: VU14_04750, VU14_11250.
6. 3-Oxohexanoyl-[acp] <=> (3R)-3-Hydroxyhexanoyl-[acyl-carrier protein]. (3R)-3-Hydroxyhexanoyl-[acyl-carrier protein] + NADP+ <=> 3-Oxohexanoyl-[acp] + NADPH + H+ (R04953, EC 1.1.1.100). Catalysed by 3-oxoacyl-[acyl-carrier protein] reductase: fabG.
7. (3R)-3-Hydroxyhexanoyl-[acyl-carrier protein] <=> trans-Hex-2-enoyl-[acp]. (3R)-3-Hydroxyhexanoyl-[acyl-carrier protein] <=> trans-Hex-2-enoyl-[acp] + H2O (R04954, EC 4.2.1.59). Catalysed by 3-hydroxyacyl-[acyl-carrier protein] dehydratase / trans-2-decenoyl-[acyl-carrier protein] isomerase: VU14_11445; 3-hydroxyacyl-[acyl-carrier-protein] dehydratase: VU14_16755.
8. trans-Hex-2-enoyl-[acp] <=> Hexanoyl-[acp]. Hexanoyl-[acp] + NAD+ <=> trans-Hex-2-enoyl-[acp] + NADH + H+ (R04955, EC 1.3.1.9). Catalysed by enoyl-[acyl-carrier protein] reductase / trans-2-enoyl-CoA reductase (NAD+): VU14_00455, VU14_08605.
9. Hexanoyl-[acp] + Malonyl-[acyl-carrier protein] => 3-Oxooctanoyl-[acp]. Hexanoyl-[acp] + Malonyl-[acyl-carrier protein] <=> 3-Oxooctanoyl-[acp] + CO2 + Acyl-carrier protein (R04957, EC 2.3.1.179, 2.3.1.41). Catalysed by 3-oxoacyl-[acyl-carrier-protein] synthase I: VU14_04735, VU14_12630; 3-oxoacyl-[acyl-carrier-protein] synthase II: VU14_04750, VU14_11250.
10. 3-Oxooctanoyl-[acp] <=> (3R)-3-Hydroxyoctanoyl-[acyl-carrier protein]. (3R)-3-Hydroxyoctanoyl-[acyl-carrier protein] + NADP+ <=> 3-Oxooctanoyl-[acp] + NADPH + H+ (R04536, EC 1.1.1.100). Catalysed by 3-oxoacyl-[acyl-carrier protein] reductase: fabG.
11. (3R)-3-Hydroxyoctanoyl-[acyl-carrier protein] <=> trans-Oct-2-enoyl-[acp]. (3R)-3-Hydroxyoctanoyl-[acyl-carrier protein] <=> trans-Oct-2-enoyl-[acp] + H2O (R04537, EC 4.2.1.59). Catalysed by 3-hydroxyacyl-[acyl-carrier protein] dehydratase / trans-2-decenoyl-[acyl-carrier protein] isomerase: VU14_11445; 3-hydroxyacyl-[acyl-carrier-protein] dehydratase: VU14_16755.
12. trans-Oct-2-enoyl-[acp] <=> Octanoyl-[acp]. Octanoyl-[acp] + NAD+ <=> trans-Oct-2-enoyl-[acp] + NADH + H+ (R04958, EC 1.3.1.9). Catalysed by enoyl-[acyl-carrier protein] reductase / trans-2-enoyl-CoA reductase (NAD+): VU14_00455, VU14_08605.
13. Octanoyl-[acp] + Malonyl-[acyl-carrier protein] => 3-Oxodecanoyl-[acp]. Octanoyl-[acp] + Malonyl-[acyl-carrier protein] <=> 3-Oxodecanoyl-[acp] + CO2 + Acyl-carrier protein (R04960, EC 2.3.1.179, 2.3.1.41). Catalysed by 3-oxoacyl-[acyl-carrier-protein] synthase I: VU14_04735, VU14_12630; 3-oxoacyl-[acyl-carrier-protein] synthase II: VU14_04750, VU14_11250.
14. 3-Oxodecanoyl-[acp] <=> (3R)-3-Hydroxydecanoyl-[acyl-carrier protein]. (3R)-3-Hydroxydecanoyl-[acyl-carrier protein] + NADP+ <=> 3-Oxodecanoyl-[acp] + NADPH (R04534, EC 1.1.1.100). Catalysed by 3-oxoacyl-[acyl-carrier protein] reductase: fabG.
15. (3R)-3-Hydroxydecanoyl-[acyl-carrier protein] <=> trans-Dec-2-enoyl-[acp]. (3R)-3-Hydroxydecanoyl-[acyl-carrier protein] <=> trans-Dec-2-enoyl-[acp] + H2O (R04535, EC 4.2.1.59). Catalysed by 3-hydroxyacyl-[acyl-carrier protein] dehydratase / trans-2-decenoyl-[acyl-carrier protein] isomerase: VU14_11445; 3-hydroxyacyl-[acyl-carrier-protein] dehydratase: VU14_16755.
16. trans-Dec-2-enoyl-[acp] <=> Decanoyl-[acp]. Decanoyl-[acp] + NAD+ <=> trans-Dec-2-enoyl-[acp] + NADH + H+ (R04961, EC 1.3.1.9). Catalysed by enoyl-[acyl-carrier protein] reductase / trans-2-enoyl-CoA reductase (NAD+): VU14_00455, VU14_08605.
17. Decanoyl-[acp] + Malonyl-[acyl-carrier protein] => 3-Oxododecanoyl-[acp]. Decanoyl-[acp] + Malonyl-[acyl-carrier protein] <=> 3-Oxododecanoyl-[acp] + CO2 + Acyl-carrier protein (R04963, EC 2.3.1.179, 2.3.1.41). Catalysed by 3-oxoacyl-[acyl-carrier-protein] synthase I: VU14_04735, VU14_12630; 3-oxoacyl-[acyl-carrier-protein] synthase II: VU14_04750, VU14_11250.
18. 3-Oxododecanoyl-[acp] <=> (3R)-3-Hydroxydodecanoyl-[acyl-carrier protein]. (3R)-3-Hydroxydodecanoyl-[acyl-carrier protein] + NADP+ <=> 3-Oxododecanoyl-[acp] + NADPH + H+ (R04964, EC 1.1.1.100). Catalysed by 3-oxoacyl-[acyl-carrier protein] reductase: fabG.
19. (3R)-3-Hydroxydodecanoyl-[acyl-carrier protein] <=> trans-Dodec-2-enoyl-[acp]. (3R)-3-Hydroxydodecanoyl-[acyl-carrier protein] <=> trans-Dodec-2-enoyl-[acp] + H2O (R04965, EC 4.2.1.59). Catalysed by 3-hydroxyacyl-[acyl-carrier protein] dehydratase / trans-2-decenoyl-[acyl-carrier protein] isomerase: VU14_11445; 3-hydroxyacyl-[acyl-carrier-protein] dehydratase: VU14_16755.
20. trans-Dodec-2-enoyl-[acp] <=> Dodecanoyl-[acyl-carrier protein]. Dodecanoyl-[acyl-carrier protein] + NAD+ <=> trans-Dodec-2-enoyl-[acp] + NADH + H+ (R04724, EC 1.3.1.9). Catalysed by enoyl-[acyl-carrier protein] reductase / trans-2-enoyl-CoA reductase (NAD+): VU14_00455, VU14_08605.
21. Dodecanoyl-[acyl-carrier protein] + Malonyl-[acyl-carrier protein] => 3-Oxotetradecanoyl-[acp]. Dodecanoyl-[acyl-carrier protein] + Malonyl-[acyl-carrier protein] <=> 3-Oxotetradecanoyl-[acp] + CO2 + Acyl-carrier protein (R04726, EC 2.3.1.179, 2.3.1.41). Catalysed by 3-oxoacyl-[acyl-carrier-protein] synthase I: VU14_04735, VU14_12630; 3-oxoacyl-[acyl-carrier-protein] synthase II: VU14_04750, VU14_11250.
22. 3-Oxotetradecanoyl-[acp] <=> (3R)-3-Hydroxytetradecanoyl-[acyl-carrier protein]. (3R)-3-Hydroxytetradecanoyl-[acyl-carrier protein] + NADP+ <=> 3-Oxotetradecanoyl-[acp] + NADPH + H+ (R04566, EC 1.1.1.100). Catalysed by 3-oxoacyl-[acyl-carrier protein] reductase: fabG.
23. (3R)-3-Hydroxytetradecanoyl-[acyl-carrier protein] <=> trans-Tetradec-2-enoyl-[acp]. (3R)-3-Hydroxytetradecanoyl-[acyl-carrier protein] <=> trans-Tetradec-2-enoyl-[acp] + H2O (R04568, EC 4.2.1.59). Catalysed by 3-hydroxyacyl-[acyl-carrier protein] dehydratase / trans-2-decenoyl-[acyl-carrier protein] isomerase: VU14_11445; 3-hydroxyacyl-[acyl-carrier-protein] dehydratase: VU14_16755.
24. trans-Tetradec-2-enoyl-[acp] <=> Tetradecanoyl-[acp]. Tetradecanoyl-[acp] + NAD+ <=> trans-Tetradec-2-enoyl-[acp] + NADH + H+ (R04966, EC 1.3.1.9). Catalysed by enoyl-[acyl-carrier protein] reductase / trans-2-enoyl-CoA reductase (NAD+): VU14_00455, VU14_08605.
25. Tetradecanoyl-[acp] + Malonyl-[acyl-carrier protein] => 3-Oxohexadecanoyl-[acp]. Tetradecanoyl-[acp] + Malonyl-[acyl-carrier protein] <=> 3-Oxohexadecanoyl-[acp] + CO2 + Acyl-carrier protein (R04968, EC 2.3.1.179, 2.3.1.41). Catalysed by 3-oxoacyl-[acyl-carrier-protein] synthase I: VU14_04735, VU14_12630; 3-oxoacyl-[acyl-carrier-protein] synthase II: VU14_04750, VU14_11250.
26. 3-Oxohexadecanoyl-[acp] <=> (3R)-3-Hydroxypalmitoyl-[acyl-carrier protein]. (3R)-3-Hydroxypalmitoyl-[acyl-carrier protein] + NADP+ <=> 3-Oxohexadecanoyl-[acp] + NADPH + H+ (R04543, EC 1.1.1.100). Catalysed by 3-oxoacyl-[acyl-carrier protein] reductase: fabG.
27. (3R)-3-Hydroxypalmitoyl-[acyl-carrier protein] <=> trans-Hexadec-2-enoyl-[acp]. (3R)-3-Hydroxypalmitoyl-[acyl-carrier protein] <=> trans-Hexadec-2-enoyl-[acp] + H2O (R04544, EC 4.2.1.59). Catalysed by 3-hydroxyacyl-[acyl-carrier protein] dehydratase / trans-2-decenoyl-[acyl-carrier protein] isomerase: VU14_11445; 3-hydroxyacyl-[acyl-carrier-protein] dehydratase: VU14_16755.
28. trans-Hexadec-2-enoyl-[acp] <=> Hexadecanoyl-[acp]. Hexadecanoyl-[acp] + NAD+ <=> trans-Hexadec-2-enoyl-[acp] + NADH + H+ (R04969, EC 1.3.1.9). Catalysed by enoyl-[acyl-carrier protein] reductase / trans-2-enoyl-CoA reductase (NAD+): VU14_00455, VU14_08605.

Fatty acid biosynthesis, initiation (module M00082, complete in this genome):
1. Acetyl-CoA <=> Malonyl-CoA. ATP + Acetyl-CoA + HCO3- <=> ADP + Orthophosphate + Malonyl-CoA (R00742, EC 6.4.1.2). Catalysed by acetyl-CoA carboxylase, biotin carboxylase subunit: VU14_04930; acetyl-CoA carboxylase carboxyl transferase subunit alpha: VU14_16730; acetyl-CoA carboxylase carboxyl transferase subunit beta: VU14_08355; acetyl-CoA carboxylase biotin carboxyl carrier protein: VU14_04935.
2. Malonyl-CoA => Malonyl-[acyl-carrier protein]. Malonyl-CoA + Acyl-carrier protein <=> CoA + Malonyl-[acyl-carrier protein] (R01626, EC 2.3.1.39). Catalysed by [acyl-carrier-protein] S-malonyltransferase: VU14_11235.
3. From the substrate of step 1: Acetyl-CoA => Acetyl-[acyl-carrier protein]. Reaction R01624. No gene is listed for this step.
4. Acetyl-[acyl-carrier protein] + Malonyl-[acyl-carrier protein] => Acetoacetyl-[acp]. Reaction R04355 (VU14_04735, VU14_12630, VU14_04750, VU14_11250), as in step 1 of module M00083.
Alternative to steps 3-4: Acetyl-CoA + Malonyl-[acyl-carrier protein] => Acetoacetyl-[acp]. Acetyl-CoA + Malonyl-[acyl-carrier protein] <=> Acetoacetyl-[acp] + CoA + CO2 (R10707, EC 2.3.1.180). Catalysed by 3-oxoacyl-[acyl-carrier-protein] synthase III: VU14_11230, VU14_17325.

Further reactions:
Hexadecanoic acid => Palmitoyl-CoA. ATP + Hexadecanoic acid + CoA <=> AMP + Palmitoyl-CoA + Diphosphate (R01280, EC 6.2.1.3). Catalysed by long-chain-fatty-acid---CoA ligase: VU14_10395, VU14_12760, VU14_18895.
Acyl-[acyl-carrier protein] + Malonyl-[acyl-carrier protein] => 3-Oxoacyl-[acyl-carrier protein]. Acyl-[acyl-carrier protein] + Malonyl-[acyl-carrier protein] <=> 3-Oxoacyl-[acyl-carrier protein] + CO2 + Acyl-carrier protein (R02768, EC 2.3.1.179, 2.3.1.41). Catalysed by 3-oxoacyl-[acyl-carrier-protein] synthase I: VU14_04735, VU14_12630; 3-oxoacyl-[acyl-carrier-protein] synthase II: VU14_04750, VU14_11250.
3-Oxoacyl-[acyl-carrier protein] <=> (3R)-3-Hydroxyacyl-[acyl-carrier protein]. (3R)-3-Hydroxyacyl-[acyl-carrier protein] + NADP+ <=> 3-Oxoacyl-[acyl-carrier protein] + NADPH + H+ (R02767, EC 1.1.1.100). Catalysed by 3-oxoacyl-[acyl-carrier protein] reductase: fabG.
(3R)-3-Hydroxyacyl-[acyl-carrier protein] <=> trans-2,3-Dehydroacyl-[acyl-carrier protein]. (3R)-3-Hydroxyacyl-[acyl-carrier protein] <=> trans-2,3-Dehydroacyl-[acyl-carrier protein] + H2O (R10208, EC 4.2.1.59). Catalysed by 3-hydroxyacyl-[acyl-carrier protein] dehydratase / trans-2-decenoyl-[acyl-carrier protein] isomerase: VU14_11445; 3-hydroxyacyl-[acyl-carrier-protein] dehydratase: VU14_16755.
trans-2,3-Dehydroacyl-[acyl-carrier protein] <=> Acyl-[acyl-carrier protein]. Acyl-[acyl-carrier protein] + NAD+ <=> trans-2,3-Dehydroacyl-[acyl-carrier protein] + NADH + H+ (R01403, EC 1.3.1.9). Catalysed by enoyl-[acyl-carrier protein] reductase / trans-2-enoyl-CoA reductase (NAD+): VU14_00455, VU14_08605.
Hexadecanoyl-[acp] + Malonyl-[acyl-carrier protein] => 3-Oxostearoyl-[acp]. Hexadecanoyl-[acp] + Malonyl-[acyl-carrier protein] <=> 3-Oxostearoyl-[acp] + Acyl-carrier protein + CO2 (R07762, EC 2.3.1.179, 2.3.1.41). Catalysed by 3-oxoacyl-[acyl-carrier-protein] synthase I: VU14_04735, VU14_12630; 3-oxoacyl-[acyl-carrier-protein] synthase II: VU14_04750, VU14_11250.
3-Oxostearoyl-[acp] <=> (3R)-3-Hydroxyoctadecanoyl-[acyl-carrier protein]. 3-Oxostearoyl-[acp] + NADPH + H+ <=> (3R)-3-Hydroxyoctadecanoyl-[acyl-carrier protein] + NADP+ (R07763, EC 1.1.1.100). Catalysed by 3-oxoacyl-[acyl-carrier protein] reductase: fabG.
(3R)-3-Hydroxyoctadecanoyl-[acyl-carrier protein] <=> (2E)-Octadecenoyl-[acp]. (3R)-3-Hydroxyoctadecanoyl-[acyl-carrier protein] <=> (2E)-Octadecenoyl-[acp] + H2O (R07764, EC 2.3.1.-, 4.2.1.-). Catalysed by 3-hydroxyacyl-[acyl-carrier-protein] dehydratase: VU14_16755.
trans-Dec-2-enoyl-[acp] <=> cis-Dec-3-enoyl-[acp] (R07639, EC 5.3.3.14). Catalysed by 3-hydroxyacyl-[acyl-carrier protein] dehydratase / trans-2-decenoyl-[acyl-carrier protein] isomerase: VU14_11445.
Long-chain fatty acid => Long-chain acyl-CoA. ATP + Long-chain fatty acid + CoA <=> AMP + Diphosphate + Long-chain acyl-CoA (R00390, EC 6.2.1.3). Catalysed by long-chain-fatty-acid---CoA ligase: VU14_10395, VU14_12760, VU14_18895.

Other genes on the map:
VU14_04680: acyl carrier protein [K02078]
VU14_04685: acyl carrier protein [K02078]
VU14_11245: acyl carrier protein [K02078]

Compounds on the reference map, across all species:
Acetyl-CoA; Malonyl-CoA; Palmitoyl-CoA; Acyl-[acyl-carrier protein]; Acyl-carrier protein; Hexadecanoic acid; Malonate; Long-chain fatty acid; 3-Oxoacyl-[acyl-carrier protein]; trans-2,3-Dehydroacyl-[acyl-carrier protein]; (9Z)-Octadecenoic acid; Oleoyl-[acyl-carrier protein]; Malonyl-[acyl-carrier protein]; (3R)-3-Hydroxyacyl-[acyl-carrier protein]; Octadecanoic acid; Decanoic acid; Dodecanoic acid; Long-chain acyl-CoA; Acetyl-[acyl-carrier protein]; Octadecanoyl-[acyl-carrier protein]; cis-Dec-3-enoyl-[acp]; But-2-enoyl-[acyl-carrier protein]; (3R)-3-Hydroxybutanoyl-[acyl-carrier protein]; (3R)-3-Hydroxydecanoyl-[acyl-carrier protein]; (3R)-3-Hydroxyoctanoyl-[acyl-carrier protein]; (3R)-3-Hydroxypalmitoyl-[acyl-carrier protein]; (3R)-3-Hydroxytetradecanoyl-[acyl-carrier protein]; Dodecanoyl-[acyl-carrier protein]; Acetoacetyl-[acp]; Butyryl-[acp]; 3-Oxohexanoyl-[acp]; (3R)-3-Hydroxyhexanoyl-[acyl-carrier protein]; trans-Hex-2-enoyl-[acp]; Hexanoyl-[acp]; 3-Oxooctanoyl-[acp]; trans-Oct-2-enoyl-[acp]; Octanoyl-[acp]; 3-Oxodecanoyl-[acp]; trans-Dec-2-enoyl-[acp]; Decanoyl-[acp]; 3-Oxododecanoyl-[acp]; (3R)-3-Hydroxydodecanoyl-[acyl-carrier protein]; trans-Dodec-2-enoyl-[acp]; 3-Oxotetradecanoyl-[acp]; trans-Tetradec-2-enoyl-[acp]; Tetradecanoyl-[acp]; 3-Oxohexadecanoyl-[acp]; trans-Hexadec-2-enoyl-[acp]; Hexadecanoyl-[acp]; Octanoic acid; Tetradecanoic acid; (9Z)-Hexadecenoic acid; 3-Oxostearoyl-[acp]; (3R)-3-Hydroxyoctadecanoyl-[acyl-carrier protein]; (2E)-Octadecenoyl-[acp]; Hexadecenoyl-[acyl-carrier protein]; Long-chain acyl-[acyl-carrier protein]; n-7 Unsaturated acyl-[acyl-carrier protein]

Modules complete in this genome:
beta-Oxidation, acyl-CoA synthesis (M00086)
Fatty acid biosynthesis, initiation (M00082)
Fatty acid biosynthesis, elongation (M00083)

Related pathways:
Citrate cycle (TCA cycle); Fatty acid degradation; beta-Alanine metabolism; Glycerolipid metabolism; Glycerophospholipid metabolism; Pyruvate metabolism; Lipoic acid metabolism
